# Cardiolipin Biosynthesis CL(i-13:0/i-14:0/i-16:0/i-19:0) (SMP0057732, PW058657)

Organism: Homo sapiens
Category: Disease

## Summary
Cardiolipin (CL) is an important component of the inner mitochondrial membrane where it constitutes about 20% of the total lipid composition. It is essential for the optimal function of numerous enzymes that are involved in mitochondrial energy metabolism. (Wikipedia) Cardiolipin biosynthesis occurs mainly in the mitochondria, but there also exists an alternative synthesis route for CDP-diacylglycerol that takes place in the endoplasmic reticulum. This second route may supplement this pathway. All membrane-localized enzymes are coloured dark green in the image. First, dihydroxyacetone phosphate (or glycerone phosphate) from glycolysis is used by the cytosolic enzyme glycerol-3-phosphate dehydrogenase [NAD(+)] to synthesize sn-glycerol 3-phosphate. Second, the mitochondrial outer membrane enzyme glycerol-3-phosphate acyltransferase esterifies an acyl-group to the sn-1 position of sn-glycerol 3-phosphate to form 1-acyl-sn-glycerol 3-phosphate (lysophosphatidic acid or LPA). Third, the enzyme 1-acyl-sn-glycerol-3-phosphate acyltransferase converts LPA into phosphatidic acid (PA or 1,2-diacyl-sn-glycerol 3-phosphate) by esterifying an acyl-group to the sn-2 position of the glycerol backbone. PA is then transferred to the inner mitochondrial membrane to continue cardiolipin synthesis. Fourth, magnesium-dependent phosphatidate cytidylyltransferase catalyzes the conversion of PA into CDP-diacylglycerol. Fifth, CDP-diacylglycerol--glycerol-3-phosphate 3-phosphatidyltransferase synthesizes phosphatidylglycerophosphate (PGP). Sixth, phosphatidylglycerophosphatase and protein-tyrosine phosphatase dephosphorylates PGP to form phosphatidylglycerol (PG). Last, cardiolipin synthase catalyzes the synthesis of cardiolipin by transferring a phosphatidyl group from a second CDP-diacylglycerol to PG. It requires a divalent metal cation cofactor. Newly synthesized cardiolipins undergo remodeling, a process carried out by the enzyme tafazzin. A mutated tafazzin gene disrupts this post-synthetic remodeling and causes Barth syndrome (BTHS), an X-linked human disease (PMID: 16973164). BTHS patients seem to lack acyl specificity and consequently, many potential cardiolipin species can exist (PMID: 16226238).

## Reactions and transport
1. NADH + Dihydroxyacetone phosphate + Hydrogen Ion => NAD + Glycerol 3-phosphate; catalysed by Glycerol-3-phosphate dehydrogenase [NAD(+)], cytoplasmic (GPD1)
2. Isotridecanoyl-CoA + Glycerol 3-phosphate => Coenzyme A + LPA(i-13:0/0:0); catalysed by Glycerol-3-phosphate acyltransferase 1, mitochondrial (GPAM)
3. LPA(i-13:0/0:0) + Isotetradecanoyl-CoA => Coenzyme A + PA(i-13:0/i-14:0); catalysed by 1-acyl-sn-glycerol-3-phosphate acyltransferase epsilon (AGPAT5)
4. Cytidine triphosphate + PA(i-13:0/i-14:0) => CDP-DG(i-13:0/i-14:0) + Pyrophosphate; catalysed by Phosphatidate cytidylyltransferase 2 (CDS2); EC 2.7.7.41
5. CDP-DG(i-13:0/i-14:0) + Glycerol 3-phosphate => Cytidine monophosphate + PGP(i-13:0/i-14:0); catalysed by CDP-diacylglycerol--glycerol-3-phosphate 3-phosphatidyltransferase, mitochondrial (PGS1); EC 2.7.8.5
6. Water + PGP(i-13:0/i-14:0) => Phosphate + PG(i-13:0/i-14:0); catalysed by Phosphatidylglycerophosphatase and protein-tyrosine phosphatase 1 (PTPMT1)
7. PG(i-13:0/i-14:0) + CDP-DG(i-16:0/i-19:0) => Cytidine monophosphate + CL(i-13:0/i-14:0/i-16:0/i-19:0); catalysed by Cardiolipin synthase (CRLS1)

## Linked pathways
Glycolysis via Dihydroxyacetone phosphate

## Proteins
Phosphatidate cytidylyltransferase 2 (CDS2, O95674); Cardiolipin synthase (CRLS1, Q9UJA2); CDP-diacylglycerol--glycerol-3-phosphate 3-phosphatidyltransferase, mitochondrial (PGS1, Q32NB8); Glycerol-3-phosphate acyltransferase 1, mitochondrial (GPAM, Q9HCL2); Glycerol-3-phosphate dehydrogenase [NAD(+)], cytoplasmic (GPD1, P21695); Phosphatidylglycerophosphatase and protein-tyrosine phosphatase 1 (PTPMT1, Q8WUK0); 1-acyl-sn-glycerol-3-phosphate acyltransferase epsilon (AGPAT5, Q9NUQ2)

## Metabolites
CDP-DG(i-13:0/i-14:0); CDP-DG(i-16:0/i-19:0); CL(i-13:0/i-14:0/i-16:0/i-19:0); Coenzyme A; Cytidine monophosphate; Cytidine triphosphate; Dihydroxyacetone phosphate; Glycerol 3-phosphate; Hydrogen Ion; Isotetradecanoyl-CoA; Isotridecanoyl-CoA; LPA(i-13:0/0:0); NAD; NADH; PA(i-13:0/i-14:0); PG(i-13:0/i-14:0); PGP(i-13:0/i-14:0); Phosphate; Pyrophosphate; Water

## References
PMID 16678169, PMID 21173190, PMID 22409430, PMID 18238778, PMID 16460752, PMID 24549054, PMID 7772607, PMID 14702039, PMID 17974005